AGORA2 Providencia stuartii ATCC 25827: Vitamin B2 metabolism
Organism: Providencia stuartii ATCC 25827
15 reactions and 13 genes.
Reactions are grouped by the subsystem they have in other AGORA2 strains.

- D-ribulose 5-phosphate(2-) => 3,4-dihydroxy-2-butanone 4-phosphate + Formate + H+ in the cytoplasm. 3,4-Dihydroxy-2-butanone-4-phosphate synthase (EC 4.1.99.12), encoded by 471874.6.3518_6.peg.
- 4-(1-D-Ribitylamino)-5-aminouracil + 3,4-dihydroxy-2-butanone 4-phosphate => 6,7-Dimethyl-8-(1-D-ribityl)lumazine + 2 H2O + phosphate in the cytoplasm. riboflavin synthase (EC 2.5.1.9), encoded by 471874.6.4141_8.peg.
- 2 6,7-Dimethyl-8-(1-D-ribityl)lumazine => 4-(1-D-Ribitylamino)-5-aminouracil + Riboflavin in the cytoplasm. riboflavin synthase (EC 2.5.1.9), encoded by 471874.6.1482_10.peg.
- ATP + Riboflavin => ADP + FMN + H+ in the cytoplasm. Riboflavin Kinase (EC 2.7.1.26), encoded by 471874.6.4077_19_17.peg.
- ATP + FMN + H+ => FAD + Diphosphate in the cytoplasm. FMN Adenylyltransferase (EC 2.7.7.2), encoded by 471874.6.4077_19_17.peg.
- FMN + H+ + NADH => Reduced FMN + NAD+ in the cytoplasm. FMN reductase (EC 1.5.1.29), encoded by 471874.6.peg.2083.
- FMN + H+ + NADPH => Reduced FMN + NADP+ in the cytoplasm. FMN reductase (EC 1.5.1.29), encoded by 471874.6.peg.2083.
- 2,5-Diamino-6-(ribosylamino)-4-(3H)-pyrimidinone 5-phosphate + H2O + H+ => 5-Amino-6-(5-phosphoribosylamino)uracil + Ammonium in the cytoplasm. diaminohydroxyphosphoribosylaminopryrimidine deaminase (25drapp) (EC 3.5.4.26), encoded by 471874.6.4140_2_5.peg.
- 5-Amino-6-(5-phosphoribosylamino)uracil + H+ + NADPH => 5-Amino-6-(5-phosphoribitylamino)uracil + NADP+ in the cytoplasm. 5-amino-6-(5-phosphoribosylamino)uracil reductase (EC 1.1.1.193), encoded by 471874.6.4140_2_5.peg.
- 5-Amino-6-(5-phosphoribitylamino)uracil + H2O => 4-(1-D-Ribitylamino)-5-aminouracil + phosphate in the cytoplasm. pyrimidine phosphatase (EC 3.1.3.-), no gene assigned.
- 4 Fe2+ + 4 H+ + O2 => 4 Fe3+ + 2 H2O in the cytoplasm. Ferroxidase (EC 1.16.3.1), encoded by 471874.6.peg.849.
- GTP + 3 H2O => 2,5-Diamino-6-hydroxy-4-(5-phosphoribosylamino)-pyrimidine + Formate + 2 H+ + Diphosphate in the cytoplasm. GTP cyclohydrolase II (EC 3.5.4.25), encoded by 471874.6.1873.peg.
- 2,5-Diamino-6-hydroxy-4-(5-phosphoribosylamino)-pyrimidine + H2O + H+ => 5-Amino-6-(5-phosphoribosylamino)uracil + Ammonium in the cytoplasm. diaminohydroxyphosphoribosylaminopyrimidine deaminase (EC 3.5.4.26), encoded by 471874.6.peg.4140.
- ATP + GTP => AMP + Guanosine 3-diphosphate 5-triphosphate + H+ in the cytoplasm. GTP diphosphokinase (EC 2.7.6.5), encoded by 471874.6.peg.2691 or 471874.6.peg.3020.
- H2O + NMN => phosphate + N-Ribosylnicotinamide in the cytoplasm. 5-Nucleotidase (dTMP) (EC 3.1.3.35, 3.1.3.5, 3.1.3.89), encoded by 471874.6.peg.2663 or 471874.6.peg.993.

Genes: 471874.6.4140_2_5.peg, 471874.6.3518_6.peg, 471874.6.peg.4140, 471874.6.peg.849, 471874.6.4077_19_17.peg, 471874.6.peg.2083, 471874.6.1873.peg, 471874.6.peg.2691, 471874.6.peg.3020, 471874.6.peg.2663, 471874.6.peg.993, 471874.6.4141_8.peg, 471874.6.1482_10.peg